KBase model GCF_000010825.1: Thiamine metabolism
Organism: Acetobacter pasteurianus IFO 3283-01
6 reactions and 7 genes.
The model file names no subsystems; reactions are grouped by the subsystem or pathway that their identifiers have in BiGG, VMH, KEGG or MetaCyc, so a group may be only a fragment of its pathway.

- ATP + Toxopyrimidine <=> ADP + H+ + 4-Amino-5-phosphomethyl-2-methylpyrimidine in the cytosol. ATP:4-amino-5-hydroxymethyl-2-methylpyrimidine 5-phosphotransferase (EC 2.7.1.49), encoded by APA01_RS06690.
- ATP + H+ + 4-Amino-5-phosphomethyl-2-methylpyrimidine <=> ADP + 4-Amino-2-methyl-5-diphosphomethylpyrimidine in the cytosol. ATP:4-amino-2-methyl-5-phosphomethylpyrimidine phosphotransferase (EC 2.7.4.7), encoded by APA01_RS06690.
- 4-Methyl-5--2-phosphoethyl-thiazole + 4-Amino-2-methyl-5-diphosphomethylpyrimidine <=> PPi + Thiamine phosphate in the cytosol. 2-methyl-4-amino-5-hydroxymethylpyrimidine-diphosphate:4-methyl-5-(2-phosphoethyl)-thiazole 2-methyl-4-aminopyridine-5-methenyltransferase (EC 2.5.1.3), encoded by APA01_RS05570 and APA01_RS01315.
- ATP + H+ + Thiamine phosphate <=> ADP + TPP in the cytosol. ATP:thiamin-phosphate phosphotransferase (EC 2.7.4.16), encoded by APA01_RS06320.
- Glycine => 3 H+ + Iminoglycine in the cytosol. glycine oxidase (EC 1.4.3.19), encoded by APA01_RS05555.
- Pyruvate + H+ + Glyceraldehyde3-phosphate => CO2 + 1-deoxy-D-xylulose5-phosphate in the cytosol. 1-Deoxy-D-xylulose-5-phosphate pyruvate-lyase (carboxylating) (EC 2.2.1.7), encoded by APA01_RS01990 and APA01_RS07555.

Genes: APA01_RS05570, APA01_RS01315, APA01_RS06690, APA01_RS05555, APA01_RS01990, APA01_RS07555, APA01_RS06320